One subsystem of AGORA2 Pseudomonas putida GB 1, a genome-scale metabolic model of Pseudomonas putida GB 1, version 2.01: 9 reactions and 10 genes.
Reactions are grouped by the subsystem they have in other AGORA2 strains.

1. acetyl-CoA C-acyltransferase (butanoyl-CoA) (r), EC 2.3.1.16
   Acetyl-CoA + Butanoyl-CoA <=> 3-Oxohexanoyl-CoA + Coenzyme A  (cytoplasm)
   Genes: PPUTGB1_RS03195 or PPUTGB1_RS10995 or PPUTGB1_RS09415 or PPUTGB1_RS08610 or PPUTGB1_RS08610 or PPUTGB1_RS09415 or PPUTGB1_RS23405 or PPUTGB1_RS03195 or PPUTGB1_RS10995
   MetaNetX MNXR343

2. acetyl-CoA C-acyltransferase (hexanoyl-CoA) (r), EC 2.3.1.16
   Acetyl-CoA + Hexanoyl-CoA (n-C6:0CoA) <=> 3-Oxooctanoyl-CoA + Coenzyme A  (cytoplasm)
   Genes: PPUTGB1_RS10995 or PPUTGB1_RS03195 or PPUTGB1_RS08610 or PPUTGB1_RS09415
   MetaNetX MNXR344

3. acetyl-CoA C-acyltransferase (octanoyl-CoA) (r), EC 2.3.1.16
   Acetyl-CoA + Octanoyl-CoA (n-C8:0CoA) <=> 3-Oxodecanoyl-CoA + Coenzyme A  (cytoplasm)
   Genes: PPUTGB1_RS09415 or PPUTGB1_RS08610 or PPUTGB1_RS03195 or PPUTGB1_RS10995
   MetaNetX MNXR345

4. acetyl-CoA C-acyltransferase (decanoyl-CoA) (r), EC 2.3.1.16
   Acetyl-CoA + Decanoyl-CoA (n-C10:0CoA) <=> 3-Oxododecanoyl-CoA + Coenzyme A  (cytoplasm)
   Genes: PPUTGB1_RS03195 or PPUTGB1_RS10995 or PPUTGB1_RS09415 or PPUTGB1_RS08610
   MetaNetX MNXR346

5. acetyl-CoA C-acyltransferase (dodecanoyl-CoA) (r), EC 2.3.1.16
   Acetyl-CoA + Dodecanoyl-CoA (n-C12:0CoA) <=> 3-Oxotetradecanoyl-CoA + Coenzyme A  (cytoplasm)
   Genes: PPUTGB1_RS03195 or PPUTGB1_RS10995 or PPUTGB1_RS09415 or PPUTGB1_RS08610
   MetaNetX MNXR347

6. acetyl-CoA C-acyltransferase (tetradecanoyl-CoA) (r), EC 2.3.1.16
   Acetyl-CoA + Tetradecanoyl-CoA (n-C14:0CoA) <=> 3-oxopalmitoyl-CoA(4-) + Coenzyme A  (cytoplasm)
   Genes: PPUTGB1_RS09415 or PPUTGB1_RS08610 or PPUTGB1_RS10995 or PPUTGB1_RS03195
   MetaNetX MNXR348

7. Acetyl Coenzyme A Carboxylase, EC 6.4.1.2
   Acetyl-CoA + ATP + Bicarbonate => ADP + proton + Malonyl-CoA + hydrogenphosphate  (cytoplasm)
   Genes: PPUTGB1_RS09510
   Rhea 11311; KEGG R00742; MetaNetX MNXR95219

8. Malonyl Coenzyme A-Acp Transacylase, EC 2.3.1.85
   acyl carrier protein + Malonyl-CoA <=> Coenzyme A + Malonyl-[acyl-carrier protein]  (cytoplasm)
   Genes: PPUTGB1_RS12465 or PPUTGB1_RS07630
   MetaNetX MNXR35619

9. Acetyl Coenzyme A Acp Transacylase, EC 2.3.1.38
   acyl carrier protein + Acetyl-CoA <=> Acetyl-ACP + Coenzyme A  (cytoplasm)
   Genes: PPUTGB1_RS19890 and PPUTGB1_RS07645
   MetaNetX MNXR35617

Subsystem: Fatty acid oxidation